Path2Models BMID000000142219: Inositol phosphate metabolism
Organism: Bifidobacterium thermophilum RBL67
5 reactions and 3 genes.
The model assigns no subsystems; reactions are grouped by the KEGG pathway of their KEGG reaction, so a group may be only a fragment of its pathway. Arrows are two-way because the pipeline did not curate directions.

1. D-glyceraldehyde-3-phosphate aldose-ketose-isomerase, EC 5.3.1.1
   glycerone phosphate <=> D-glyceraldehyde 3-phosphate  (intracellular)
   Genes: D805_1074

2. 1D-myo-inositol-3-phosphate lyase (isomerizing), EC 5.5.1.4
   beta-D-glucose 6-phosphate(2-) <=> 1D-myo-inositol 3-phosphate(2-)  (intracellular)
   Genes: D805_1634

3. 1D-myo-Inositol 3-phosphate phosphohydrolase, EC 3.1.3.25
   H2O + 1D-myo-inositol 3-phosphate(2-) <=> myo-inositol + phosphate  (intracellular)
   Genes: D805_1150

4. 1D-myo-Inositol 4-phosphate phosphohydrolase, EC 3.1.3.25
   H2O + 1D-myo-inositol 4-phosphate(2-) <=> myo-inositol + phosphate  (intracellular)
   Genes: D805_1150

5. 1D-myo-Inositol 1-phosphate phosphohydrolase, EC 3.1.3.25
   H2O + 1D-myo-inositol 1-phosphate(2-) <=> myo-inositol + phosphate  (intracellular)
   Genes: D805_1150